AGORA2 Coprobacillus sp 3 3 56FAA: Plant polysaccharide degradation
Organism: Coprobacillus sp 3 3 56FAA
5 reactions and 4 genes.

1. a-galactosidase (stachyose), EC 3.2.1.22
   Water + Stachyose <=> D-Galactose + Raffinose  (cytosol)
   Genes: HMPREF1021_RS05310
   MetaNetX MNXR35877

2. Raffinose galactohydrolase, EC 3.2.1.22
   Water + Raffinose => D-Galactose + Sucrose  (cytosol)
   Genes: HMPREF1021_RS05310
   MetaNetX MNXR32322

3. sucrose hydrolyzing enzyme, EC 3.2.1.26
   Water + Sucrose => D-Fructose + D-glucose  (cytosol)
   Genes: HMPREF1021_RS02605
   MetaNetX MNXR93687

4. raffinose hydrolyzing enzyme, EC 3.2.1.26
   Water + Raffinose => D-Fructose + Melibiose  (cytosol)
   Genes: HMPREF1021_RS07120 or HMPREF1021_RS03330
   MetaNetX MNXR84097

5. a-galactosidase (melibiose), EC 3.2.1.22
   Water + Melibiose => D-Galactose + D-glucose  (cytosol)
   Genes: HMPREF1021_RS05310
   MetaNetX MNXR93706

Genes: HMPREF1021_RS05310, HMPREF1021_RS07120, HMPREF1021_RS03330, HMPREF1021_RS02605